Valine, leucine and isoleucine biosynthesis in Fervidobacterium pennivorans (strain DSM 9078 / Ven5)
Subsystem of Path2Models BMID000000141569, a genome-scale metabolic model of Fervidobacterium pennivorans (strain DSM 9078 / Ven5). It holds 7 reactions and 1 gene.
The model assigns no subsystems; reactions are grouped by the KEGG pathway of their KEGG reaction, so a group may be only a fragment of its pathway. Arrows are two-way because the pipeline did not curate directions.

reaction | equation | compartment | EC | gene rule | PMID
MNXR5342_i: L-Valine:pyruvate aminotransferase | 3-methyl-2-oxobutanoate + L-alanine zwitterion <=> L-valine zwitterion + pyruvate | intracellular | 2.6.1.66 | Ferpe_1077 | -
MNXR32586_i: L-Valine:2-oxoglutarate aminotransferase | 3-methyl-2-oxobutanoate + L-glutamate <=> L-valine zwitterion + 2-oxoglutarate | intracellular | 2.6.1.42, 2.6.1.6 | Ferpe_1077 | -
MNXR31743_i: L-Isoleucine:2-oxoglutarate aminotransferase | 2-oxoglutarate + L-isoleucine zwitterion <=> (S)-3-methyl-2-oxovalerate + L-glutamate | intracellular | 2.6.1.42, 2.6.1.67 | Ferpe_1077 | -
MNXR14982_i: L-Isoleucine:NAD+ oxidoreductase(deaminating) | H2O + L-isoleucine zwitterion + NAD(+) <=> H(+) + NADH(2-) + NH4(+) + (S)-3-methyl-2-oxovalerate | intracellular | 1.4.1.9 | Ferpe_1077 | -
MNXR5732_i: L-leucine:NAD+ oxidoreductase (deaminating) | H(+) + NADH(2-) + NH4(+) + 4-methyl-2-oxopentanoate <=> L-leucine zwitterion + H2O + NAD(+) | intracellular | 1.4.1.9 | Ferpe_1077 | -
MNXR31792_i: L-Leucine:2-oxoglutarate aminotransferase | 4-methyl-2-oxopentanoate + L-glutamate <=> L-leucine zwitterion + 2-oxoglutarate | intracellular | 2.6.1.42, 2.6.1.6, 2.6.1.67 | Ferpe_1077 | -
MNXR14818_i: L-Valine:NAD+ oxidoreductase(deaminating) | H(+) + NADH(2-) + NH4(+) + 3-methyl-2-oxobutanoate <=> L-valine zwitterion + H2O + NAD(+) | intracellular | 1.4.1.23, 1.4.1.9 | Ferpe_1077 | -